curated_model_2017_09_19_15:38:26 (gulermalaria/iPfal17_curation): Methylglyoxal Metabolism
Organism: an organism or community that the file does not name
3 reactions and 5 genes.
The model file names no subsystems; reactions are grouped by the subsystem or pathway that their identifiers have in BiGG, VMH, KEGG or MetaCyc, so a group may be only a fragment of its pathway.

1. D-Lactaldehyde:NAD+ 1-oxidoreductase (LALDO2x), EC 1.1.1.78, 1.1.1.79
   H + Methylglyoxal + Nicotinamide adenine dinucleotide phosphate reduced <=> D_Lactaldehyde + NADP+  (cytoplasm)
   Genes: MAL13P1_324

2. hydroxyacylglutathione hydrolase (GLYOX), EC 3.1.2.6
   H2O + R S Lactoylglutathione => Reduced_glutathione + H + D_Lactate  (cytoplasm)
   Genes: PFD0311w or PFL0285w

3. lactoylglutathione lyase (LGTHL), EC 4.4.1.5
   Reduced_glutathione + Methylglyoxal => R S Lactoylglutathione  (cytoplasm)
   Genes: PF11_0145 or PFF0230c